AGORA2 Escherichia coli 99 0713: Nucleotide sugar metabolism
Organism: Escherichia coli 99 0713
6 reactions and 11 genes.

1. GTP:alpha-D-glucose-1-phosphate guanylyltransferase (AGPGT)
   D-Glucose 1-phosphate + GTP + H+ -> GDP-glucose + Diphosphate  (cytosol)
   Genes: WP_000011613.1 or BE07_RS17840

2. CDP-3,6-dideoxy-D-glucose 2-epimerase (DDOGE)
   CDP-3,6-dideoxy-D-glucose <-> CDP-3,6-dideoxy-D-mannose  (cytosol)
   Genes: WP_000866672.1 or BE07_RS03135

3. ADP:glucose-1-phosphate adenylyltransferase (G1PAT)
   ADP + D-Glucose 1-phosphate + H+ <-> ADP alpha-D-glucoside(2-) + phosphate  (cytosol)
   Genes: WP_001090366.1

4. Glucose-1-Phosphate Thymidylyltransferase (G1PTT), EC 2.7.7.24
   dTTP + D-Glucose 1-phosphate + H+ -> dTDP-glucose(2-) + Diphosphate  (cytosol)
   Genes: BE07_RS03120 or WP_000676061.1

5. DTDPglucose 4, 6-Dehydratase (TDPGDH), EC 4.2.1.46
   dTDP-glucose(2-) -> dTDP-4-dehydro-6-deoxy-alpha-D-glucose(2-) + H2O  (cytosol)
   Genes: WP_001226597.1 or BE07_RS03125

6. ATP:D-ribose-5-phosphate 1-phosphotransferase (R5PPT)
   ATP + alpha-D-Ribose 5-phosphate <-> ADP + H+ + D-Ribose 1,5-bisphosphate  (cytosol)
   Genes: WP_000068079.1 or BE07_RS15410

Genes: WP_000011613.1, BE07_RS17840, WP_000866672.1, BE07_RS03135, WP_001090366.1, BE07_RS03120, WP_000676061.1, WP_000068079.1, BE07_RS15410, WP_001226597.1, BE07_RS03125